2702.104 (emmamglass/bacterialvaginosis_interactions): Terpenoid backbone biosynthesis
Organism: Gardnerella vaginalis
9 reactions and 7 genes.
The model file names no subsystems; reactions are grouped by the subsystem or pathway that their identifiers have in BiGG, VMH, KEGG or MetaCyc, so a group may be only a fragment of its pathway.
Gene identifiers with a prefix, such as gvg:HMPREF0421_21108, appear to be sequence matches in KEGG and can belong to other species.

reaction | equation | compartment | EC | gene rule | PMID
Hydroxymethylglutaryl-Coa Reductase | CoA + Mevalonic acid + 2 NAD ⇌ HMG-CoA + 2 NADH + 2 H+ | cytosol | 1.1.1.88 | gvg:HMPREF0421_21108 | -
(E)-4-hydroxy-3-methylbut-2-en-1-yl diphosphate reductase | 1-Hydroxy-2-methyl-2-butenyl 4-diphosphate + NADH + H+ → H2O + NAD + DMAPP | cytosol | 1.17.1.2 | tfr:BR63_04245 | -
(2E,6E)-farnesyl diphosphate synthetase | DMAPP + Isopentenyldiphosphate → PPi + H+ + Geranyldiphosphate | cytosol | 2.5.1.1 | gvg:HMPREF0421_20604 | -
(2E,6E)-farnesyl diphosphate synthase | Isopentenyldiphosphate + Geranyldiphosphate → Farnesyldiphosphate + PPi + H+ | cytosol | 2.5.1.10 | gvg:HMPREF0421_20604 | -
Trans,Trans-Farnesyl-Diphosphate:Isopentenyl-Diphosphate Farnesyltranstransferase | Isopentenyldiphosphate + Farnesyldiphosphate → Geranylgeranyl diphosphate + PPi + H+ | cytosol | 2.5.1.29 | gvg:HMPREF0421_20604 | -
Isopentenylpyrophosphate Isomerase | Isopentenyldiphosphate ⇌ DMAPP | cytosol | 5.3.3.2 | gvg:HMPREF0421_21151 or gvh:HMPREF9231_0386 | -
(E)-4-hydroxy-3-methylbut-2-en-1-yl diphosphate reductase | NADPH + H+ + 1-Hydroxy-2-methyl-2-butenyl 4-diphosphate → H2O + NADP + Isopentenyldiphosphate | cytosol | 1.17.1.2 | tfr:BR63_04245 | -
Di-Trans,Poly-Cis-Decaprenyl-Diphosphate:Isopentenyl-Diphosphate | trans,trans,cis-Geranylgeranyl diphosphate + 7 Isopentenyldiphosphate → Bactoprenyl diphosphate + 7 PPi + 7 H+ | cytosol | 2.5.1.31 | gvg:HMPREF0421_20508 | -
Atp:(R)-5-Diphosphomevalonate Carboxy-Lyase (Adding Atp; Isopentenyl-Diphosphate-Forming) | 5-diphosphomevalonate + ATP → Isopentenyldiphosphate + ADP + Phosphate + CO2 | cytosol | 4.1.1.33 | gvg:HMPREF0421_21152 | -